One subsystem of Lactobacillus sakei strain RI-404 (Tjmoutinho/Lactobacillus), a genome-scale metabolic model of Latilactobacillus sakei: 6 reactions and 2 genes.
The model file names no subsystems; reactions are grouped by the subsystem or pathway that their identifiers have in BiGG, VMH, KEGG or MetaCyc, so a group may be only a fragment of its pathway.

reaction | equation | compartment | EC | gene rule | PMID
Hexanoyl-CoA:acetyl-CoA C-acyltransferase | Acetyl-CoA + Hexanoyl-CoA <-> CoA + 3-Oxooctanoyl-CoA | cytosol | 2.3.1.16 | 1599__SBML_DOT(SBML_DOT__peg_._664 | -
Octanoyl-CoA:acetyl-CoA C-acyltransferase | Acetyl-CoA + Octanoyl-CoA <-> CoA + 3-Oxodecanoyl-CoA | cytosol | 2.3.1.16 | 1599__SBML_DOT(SBML_DOT__peg_._664 | -
myristoyl-CoA:acetylCoA C-myristoyltransferase | Acetyl-CoA + Myristoyl-CoA <-> CoA + 3-Oxopalmitoyl-CoA | cytosol | 2.3.1.155, 2.3.1.16 | 1599__SBML_DOT(SBML_DOT__peg_._664 | -
Decanoyl-CoA:acetyl-CoA C-acyltransferase | Acetyl-CoA + Decanoyl-CoA <-> CoA + 3-Oxododecanoyl-CoA | cytosol | 2.3.1.16 | 1599__SBML_DOT(SBML_DOT__peg_._664 | -
butanoyl-CoA:acetyl-CoA C-butanoyltransferase | Acetyl-CoA + Butyryl-CoA <-> CoA + 3-Oxohexanoyl-CoA | cytosol | 2.3.1.16, 2.3.1.9 | 1599__SBML_DOT(SBML_DOT__peg_._664 or 1599__SBML_DOT(SBML_DOT__peg_._664 | -
Lauroyl-CoA:acetyl-CoA C-acyltransferase | Acetyl-CoA + Lauroyl-CoA <-> CoA + 3-Oxotetradecanoyl-CoA | cytosol | 2.3.1.16 | 1599__SBML_DOT(SBML_DOT__peg_._664 | -

Subsystem: Fatty acid elongation